# Biosynthesis of unsaturated fatty acids - Pteropus vampyrus (Indian flying fox)
KEGG pathway pgig01040
Organism: Pteropus vampyrus (Indian flying fox) (Eukaryotes > Animals > Mammals > Chiroptera)
Projected from a reference pathway through KEGG orthologs, so not all of it need apply to this organism.
Class: Metabolism > Lipid metabolism

beta-Oxidation, peroxisome, VLCFA (module M00861, complete in this genome)
1) (6Z,9Z,12Z,15Z,18Z,21Z)-Tetracosahexaenoyl-CoA => (2E,6Z,9Z,12Z,15Z,18Z,21Z)-Tetracosaheptaenoyl-CoA. (6Z,9Z,12Z,15Z,18Z,21Z)-Tetracosahexaenoyl-CoA + Oxygen <=> (2E,6Z,9Z,12Z,15Z,18Z,21Z)-Tetracosaheptaenoyl-CoA + Hydrogen peroxide (R07934, EC 1.3.3.6). Catalysed by acyl-CoA oxidase: ACOX3 (120582727), ACOX1 (120600156).
2) (2E,6Z,9Z,12Z,15Z,18Z,21Z)-Tetracosaheptaenoyl-CoA => (3R,6Z,9Z,12Z,15Z,18Z,21Z)-3-Hydroxytetracosahexaenoyl-CoA. (3R,6Z,9Z,12Z,15Z,18Z,21Z)-3-Hydroxytetracosahexaenoyl-CoA <=> (2E,6Z,9Z,12Z,15Z,18Z,21Z)-Tetracosaheptaenoyl-CoA + H2O (R07935, EC 4.2.1.119). Catalysed by (3R)-3-hydroxyacyl-CoA dehydrogenase / 3a,7a,12a-trihydroxy-5b-cholest-24-enoyl-CoA hydratase / enoyl-CoA hydratase 2: HSD17B4 (120590862).
3) (3R,6Z,9Z,12Z,15Z,18Z,21Z)-3-Hydroxytetracosahexaenoyl-CoA => (6Z,9Z,12Z,15Z,18Z,21Z)-3-Oxotetracosahexaenoyl-CoA. (3R,6Z,9Z,12Z,15Z,18Z,21Z)-3-Hydroxytetracosahexaenoyl-CoA + NAD+ <=> (6Z,9Z,12Z,15Z,18Z,21Z)-3-Oxotetracosahexaenoyl-CoA + NADH + H+ (R07936, EC 1.1.1.-). Catalysed by (3R)-3-hydroxyacyl-CoA dehydrogenase / 3a,7a,12a-trihydroxy-5b-cholest-24-enoyl-CoA hydratase / enoyl-CoA hydratase 2: HSD17B4.
4) (6Z,9Z,12Z,15Z,18Z,21Z)-3-Oxotetracosahexaenoyl-CoA => (4Z,7Z,10Z,13Z,16Z,19Z)-Docosahexaenoyl-CoA. (4Z,7Z,10Z,13Z,16Z,19Z)-Docosahexaenoyl-CoA + Acetyl-CoA <=> CoA + (6Z,9Z,12Z,15Z,18Z,21Z)-3-Oxotetracosahexaenoyl-CoA (R07937, EC 2.3.1.16, 2.3.1.176). Catalysed by acetyl-CoA acyltransferase 1: ACAA1 (120586749); sterol carrier protein 2: 120618727.
5) New starting compound: (6Z,9Z,12Z,15Z,18Z)-Tetracosapentaenoyl-CoA => (2E,6Z,9Z,12Z,15Z,18Z)-Tetracosahexaenoyl-CoA. (6Z,9Z,12Z,15Z,18Z)-Tetracosapentaenoyl-CoA + Oxygen <=> (2E,6Z,9Z,12Z,15Z,18Z)-Tetracosahexaenoyl-CoA + Hydrogen peroxide (R07950, EC 1.3.3.6). Catalysed by acyl-CoA oxidase: ACOX3, ACOX1.
6) (2E,6Z,9Z,12Z,15Z,18Z)-Tetracosahexaenoyl-CoA => (3R,6Z,9Z,12Z,15Z,18Z)-3-Hydroxytetracosapentaenoyl-CoA. (3R,6Z,9Z,12Z,15Z,18Z)-3-Hydroxytetracosapentaenoyl-CoA <=> (2E,6Z,9Z,12Z,15Z,18Z)-Tetracosahexaenoyl-CoA + H2O (R07951, EC 4.2.1.119). Catalysed by (3R)-3-hydroxyacyl-CoA dehydrogenase / 3a,7a,12a-trihydroxy-5b-cholest-24-enoyl-CoA hydratase / enoyl-CoA hydratase 2: HSD17B4.
7) (3R,6Z,9Z,12Z,15Z,18Z)-3-Hydroxytetracosapentaenoyl-CoA => (6Z,9Z,12Z,15Z,18Z)-3-Oxotetracosapentaenoyl-CoA. (3R,6Z,9Z,12Z,15Z,18Z)-3-Hydroxytetracosapentaenoyl-CoA + NAD+ <=> (6Z,9Z,12Z,15Z,18Z)-3-Oxotetracosapentaenoyl-CoA + NADH + H+ (R07952, EC 1.1.1.-). Catalysed by (3R)-3-hydroxyacyl-CoA dehydrogenase / 3a,7a,12a-trihydroxy-5b-cholest-24-enoyl-CoA hydratase / enoyl-CoA hydratase 2: HSD17B4.
8) (6Z,9Z,12Z,15Z,18Z)-3-Oxotetracosapentaenoyl-CoA => (4Z,7Z,10Z,13Z,16Z)-Docosapentaenoyl-CoA. (4Z,7Z,10Z,13Z,16Z)-Docosapentaenoyl-CoA + Acetyl-CoA <=> CoA + (6Z,9Z,12Z,15Z,18Z)-3-Oxotetracosapentaenoyl-CoA (R07953, EC 2.3.1.16, 2.3.1.176). Catalysed by acetyl-CoA acyltransferase 1: ACAA1; sterol carrier protein 2: 120618727.

Further reactions
(4Z,7Z,10Z,13Z,16Z,19Z)-Docosahexaenoyl-CoA => (4Z,7Z,10Z,13Z,16Z,19Z)-Docosahexaenoic acid. (4Z,7Z,10Z,13Z,16Z,19Z)-Docosahexaenoyl-CoA + H2O <=> CoA + (4Z,7Z,10Z,13Z,16Z,19Z)-Docosahexaenoic acid (R08180, EC 3.1.2.2). Catalysed by acyl-coenzyme A thioesterase 1/2/4: ACOT4 (120619479).
Palmitoyl-CoA => Hexadecanoic acid. Palmitoyl-CoA + H2O <=> CoA + Hexadecanoic acid (R01274, EC 3.1.2.2). Catalysed by acyl-coenzyme A thioesterase 1/2/4: ACOT4; acyl-coenzyme A thioesterase 7: ACOT7 (120585709).
Palmitoyl-CoA => 3-Oxostearoyl-CoA + CO2 + CoA. Malonyl-CoA + Palmitoyl-CoA <=> 3-Oxostearoyl-CoA + CoA + CO2 (R07758, EC 2.3.1.199). Catalysed by elongation of very long chain fatty acids protein 6: ELOVL6 (120591195).
3-Oxostearoyl-CoA + NADPH + H+ => NADP+ + 3-Hydroxyoctadecanoyl-CoA. 3-Oxostearoyl-CoA + NADPH + H+ <=> 3-Hydroxyoctadecanoyl-CoA + NADP+ (R07759, EC 1.1.1.330). Catalysed by 17beta-estradiol 17-dehydrogenase / very-long-chain 3-oxoacyl-CoA reductase: HSD17B12 (120606234).
3-Hydroxyoctadecanoyl-CoA => (2E)-Octadecenoyl-CoA. 3-Hydroxyoctadecanoyl-CoA <=> (2E)-Octadecenoyl-CoA + H2O (R07760, EC 4.2.1.134). Catalysed by very-long-chain (3R)-3-hydroxyacyl-CoA dehydratase: HACD2 (120586715), HACD3 (120604505), HACD4 (120607235), HACD1 (120614644).
NADPH + H+ + (2E)-Octadecenoyl-CoA => Stearoyl-CoA. (2E)-Octadecenoyl-CoA + NADPH + H+ <=> Stearoyl-CoA + NADP+ (R07761, EC 1.3.1.93). Catalysed by very-long-chain enoyl-CoA reductase: TECR (120618471).
Stearoyl-CoA => Oleoyl-CoA. Stearoyl-CoA + 2 Ferrocytochrome b5 + Oxygen + 2 H+ <=> Oleoyl-CoA + 2 Ferricytochrome b5 + 2 H2O (R02222, EC 1.14.19.1). Catalysed by stearoyl-CoA desaturase (Delta-9 desaturase): SCD5 (120588274), SCD (120609202).
Oleoyl-CoA => (9Z)-Octadecenoic acid. Oleoyl-CoA + H2O <=> CoA + (9Z)-Octadecenoic acid (R08176, EC 3.1.2.2). Catalysed by acyl-coenzyme A thioesterase 1/2/4: ACOT4; acyl-coenzyme A thioesterase 7: ACOT7.
Linoleoyl-CoA => gamma-Linolenoyl-CoA. Linoleoyl-CoA + 2 Ferrocytochrome b5 + Oxygen + 2 H+ <=> gamma-Linolenoyl-CoA + 2 Ferricytochrome b5 + 2 H2O (R03814, EC 1.14.19.3). Catalysed by acyl-CoA 6-desaturase (Delta-6 desaturase): FADS2 (120600650).
gamma-Linolenoyl-CoA => (6Z,9Z,12Z)-Octadecatrienoic acid. gamma-Linolenoyl-CoA + H2O <=> CoA + (6Z,9Z,12Z)-Octadecatrienoic acid (R08181, EC 3.1.2.2). Catalysed by acyl-coenzyme A thioesterase 1/2/4: ACOT4; acyl-coenzyme A thioesterase 7: ACOT7.
Linoleoyl-CoA => Linoleate. Linoleoyl-CoA + H2O <=> CoA + Linoleate (R08177, EC 3.1.2.2). Catalysed by acyl-coenzyme A thioesterase 1/2/4: ACOT4; acyl-coenzyme A thioesterase 7: ACOT7.
(9Z,12Z,15Z)-Octadecatrienoyl-CoA => (6Z,9Z,12Z,15Z)-Octadecatetraenoyl-CoA. (9Z,12Z,15Z)-Octadecatrienoyl-CoA + 2 Ferrocytochrome b5 + Oxygen + 2 H+ <=> (6Z,9Z,12Z,15Z)-Octadecatetraenoyl-CoA + 2 Ferricytochrome b5 + 2 H2O (R07933, EC 1.14.19.3). Catalysed by acyl-CoA 6-desaturase (Delta-6 desaturase): FADS2.
(9Z,12Z,15Z)-Octadecatrienoyl-CoA => (9Z,12Z,15Z)-Octadecatrienoic acid. (9Z,12Z,15Z)-Octadecatrienoyl-CoA + H2O <=> CoA + (9Z,12Z,15Z)-Octadecatrienoic acid (R08178, EC 3.1.2.2). Catalysed by acyl-coenzyme A thioesterase 1/2/4: ACOT4; acyl-coenzyme A thioesterase 7: ACOT7.
Oleoyl-CoA => (6Z,9Z)-Octadecadienoyl-CoA. Oleoyl-CoA + 2 Ferrocytochrome b5 + Oxygen + 2 H+ <=> (6Z,9Z)-Octadecadienoyl-CoA + 2 Ferricytochrome b5 + 2 H2O (R12167, EC 1.14.19.3). Catalysed by acyl-CoA 6-desaturase (Delta-6 desaturase): FADS2.
Stearoyl-CoA => Octadecanoic acid. Stearoyl-CoA + H2O <=> CoA + Octadecanoic acid (R08174, EC 3.1.2.2). Catalysed by acyl-coenzyme A thioesterase 1/2/4: ACOT4; acyl-coenzyme A thioesterase 7: ACOT7.
Eicosanoyl-CoA => Icosanoic acid. Eicosanoyl-CoA + H2O <=> CoA + Icosanoic acid (R08175, EC 3.1.2.2). Catalysed by acyl-coenzyme A thioesterase 1/2/4: ACOT4.
(9Z,12Z,15Z,18Z,21Z)-Tetracosapentaenoyl-CoA => (6Z,9Z,12Z,15Z,18Z,21Z)-Tetracosahexaenoyl-CoA. (9Z,12Z,15Z,18Z,21Z)-Tetracosapentaenoyl-CoA + 2 Ferrocytochrome b5 + Oxygen + 2 H+ <=> (6Z,9Z,12Z,15Z,18Z,21Z)-Tetracosahexaenoyl-CoA + 2 Ferricytochrome b5 + 2 H2O (R11110, EC 1.14.19.3). Catalysed by acyl-CoA 6-desaturase (Delta-6 desaturase): FADS2.
(9Z,12Z,15Z,18Z)-Tetracosatetraenoyl-CoA => (6Z,9Z,12Z,15Z,18Z)-Tetracosapentaenoyl-CoA. (9Z,12Z,15Z,18Z)-Tetracosatetraenoyl-CoA + 2 Ferrocytochrome b5 + Oxygen + 2 H+ <=> (6Z,9Z,12Z,15Z,18Z)-Tetracosapentaenoyl-CoA + 2 Ferricytochrome b5 + 2 H2O (R11111, EC 1.14.19.3). Catalysed by acyl-CoA 6-desaturase (Delta-6 desaturase): FADS2.
Icosenoyl-CoA => (8Z,11Z)-Icosadienoyl-CoA. Icosenoyl-CoA + 2 Ferrocytochrome b5 + Oxygen + 2 H+ <=> (8Z,11Z)-Icosadienoyl-CoA + 2 Ferricytochrome b5 + 2 H2O (R12168, EC 1.14.19.3). Catalysed by acyl-CoA 6-desaturase (Delta-6 desaturase): FADS2.
(8Z,11Z)-Icosadienoyl-CoA => (5Z,8Z,11Z)-Icosatrienoyl-CoA. (8Z,11Z)-Icosadienoyl-CoA + 2 Ferrocytochrome b5 + Oxygen + 2 H+ <=> (5Z,8Z,11Z)-Icosatrienoyl-CoA + 2 Ferricytochrome b5 + 2 H2O (R12169, EC 1.14.19.44). Catalysed by acyl-CoA (8-3)-desaturase (Delta-5 desaturase): FADS1 (120600651).
(11Z,14Z,17Z)-Icosatrienoyl-CoA => (8Z,11Z,14Z,17Z)-Icosatetraenoyl-CoA. (11Z,14Z,17Z)-Icosatrienoyl-CoA + 2 Ferrocytochrome b5 + Oxygen + 2 H+ <=> (8Z,11Z,14Z,17Z)-Icosatetraenoyl-CoA + 2 Ferricytochrome b5 + 2 H2O (R12170, EC 1.14.19.3). Catalysed by acyl-CoA 6-desaturase (Delta-6 desaturase): FADS2.
(8Z,11Z,14Z,17Z)-Icosatetraenoyl-CoA => (5Z,8Z,11Z,14Z,17Z)-Icosapentaenoyl-CoA. (8Z,11Z,14Z,17Z)-Icosatetraenoyl-CoA + 2 Ferrocytochrome b5 + Oxygen + 2 H+ <=> (5Z,8Z,11Z,14Z,17Z)-Icosapentaenoyl-CoA + 2 Ferricytochrome b5 + 2 H2O (R11060, EC 1.14.19.44). Catalysed by acyl-CoA (8-3)-desaturase (Delta-5 desaturase): FADS1.
(5Z,8Z,11Z,14Z,17Z)-Icosapentaenoyl-CoA => (5Z,8Z,11Z,14Z,17Z)-Icosapentaenoic acid. (5Z,8Z,11Z,14Z,17Z)-Icosapentaenoyl-CoA + H2O <=> CoA + (5Z,8Z,11Z,14Z,17Z)-Icosapentaenoic acid (R08179, EC 3.1.2.2). Catalysed by acyl-coenzyme A thioesterase 1/2/4: ACOT4.
(11Z,14Z)-Icosadienoyl-CoA => 8,11,14-Eicosatrienoyl-CoA. (11Z,14Z)-Icosadienoyl-CoA + 2 Ferrocytochrome b5 + Oxygen + 2 H+ <=> 8,11,14-Eicosatrienoyl-CoA + 2 Ferricytochrome b5 + 2 H2O (R12171, EC 1.14.19.3). Catalysed by acyl-CoA 6-desaturase (Delta-6 desaturase): FADS2.
8,11,14-Eicosatrienoyl-CoA => Dihomo-gamma-linolenate. 8,11,14-Eicosatrienoyl-CoA + H2O <=> CoA + Dihomo-gamma-linolenate (R08182, EC 3.1.2.2). Catalysed by acyl-coenzyme A thioesterase 1/2/4: ACOT4.
8,11,14-Eicosatrienoyl-CoA => Arachidonyl-CoA. 8,11,14-Eicosatrienoyl-CoA + 2 Ferrocytochrome b5 + Oxygen + 2 H+ <=> Arachidonyl-CoA + 2 Ferricytochrome b5 + 2 H2O (R11059, EC 1.14.19.44). Catalysed by acyl-CoA (8-3)-desaturase (Delta-5 desaturase): FADS1.
Arachidonyl-CoA => Arachidonate. Arachidonyl-CoA + H2O <=> CoA + Arachidonate (R08183, EC 3.1.2.2). Catalysed by acyl-coenzyme A thioesterase 1/2/4: ACOT4.
Palmitoyl-CoA => Sapienoyl-CoA. Palmitoyl-CoA + 2 Ferrocytochrome b5 + Oxygen + 2 H+ <=> Sapienoyl-CoA + 2 Ferricytochrome b5 + 2 H2O (R12172, EC 1.14.19.3). Catalysed by acyl-CoA 6-desaturase (Delta-6 desaturase): FADS2.
Palmitoyl-CoA => Palmitoleoyl-CoA. Palmitoyl-CoA + 2 Ferrocytochrome b5 + Oxygen + 2 H+ <=> Palmitoleoyl-CoA + 2 Ferricytochrome b5 + 2 H2O (R12173, EC 1.14.19.1). Catalysed by stearoyl-CoA desaturase (Delta-9 desaturase): SCD5, SCD.

Other genes on the map
120597018: bile acid-CoA:amino acid N-acyltransferase [K00659; EC 2.3.1.65, 3.1.2.27, 3.1.2.2]
ELOVL2 (120598646): elongation of very long chain fatty acids protein 2 [K10205; EC 2.3.1.199]
ELOVL5 (120594929): elongation of very long chain fatty acids protein 5 [K10244; EC 2.3.1.199]
ELOVL1 (120619250): elongation of very long chain fatty acids protein 1 [K10247; EC 2.3.1.199]
ELOVL3 (120609160): elongation of very long chain fatty acids protein 3 [K10248; EC 2.3.1.199]
ELOVL4 (120594878): elongation of very long chain fatty acids protein 4 [K10249; EC 2.3.1.199]
ELOVL7 (120608207): elongation of very long chain fatty acids protein 7 [K10250; EC 2.3.1.199]

Modules complete in this genome
Fatty acid elongation in endoplasmic reticulum (M00415)
beta-Oxidation, peroxisome, VLCFA (M00861)
